One subsystem of Generated by homology with MetaCyc database (JunGeng/Microbiota-D3), a genome-scale metabolic model of Ruminococcus bromii: 3 reactions and 3 genes.

1. L-aspartate oxidase, EC 1.4.3.16
   L-aspartate + oxygen -> hydrogen peroxide + 2-iminosuccinate + H+  (system)
   Genes: WP_092973735.1
   Rhea 25877; KEGG R00481, R00357

2. quinolinate synthase, EC 2.5.1.72
   glycerone phosphate + 2-iminosuccinate -> phosphate + quinolinate + 2 H2O  (system)
   Genes: WP_092976343.1
   Rhea 25889; KEGG R04292

3. quinolinate phosphoribosyl transferase (decarboxylating);quinolinate phosphoribosyltransferase (decarboxylating);nicotinate-nucleotide pyrophosphorylase, EC 2.4.2.19
   2 H+ + 5-phospho-alpha-D-ribose 1-diphosphate + quinolinate -> CO2 + beta-nicotinate D-ribonucleotide + diphosphate  (system)
   Genes: WP_092974341.1
   Rhea 12735; KEGG R03348

Genes: WP_092973735.1, WP_092974341.1, WP_092976343.1

Subsystem: nicotine biosynthesis